Organism: Homo sapiens

## Associated metabolites
TG(18:1(9Z)/18:4(6Z,9Z,12Z,15Z)/20:1(11Z)); TG(18:1(9Z)/18:4(6Z,9Z,12Z,15Z)/20:3(5Z,8Z,11Z)); TG(18:1(9Z)/18:4(6Z,9Z,12Z,15Z)/22:1(13Z)); TG(18:1(9Z)/18:4(6Z,9Z,12Z,15Z)/24:1(15Z)); TG(18:1(9Z)/18:4(6Z,9Z,12Z,15Z)/18:2(9Z,12Z)); TG(18:1(9Z)/18:4(6Z,9Z,12Z,15Z)/18:3(6Z,9Z,12Z)); TG(18:1(9Z)/18:4(6Z,9Z,12Z,15Z)/20:2n6); TG(18:1(9Z)/18:4(6Z,9Z,12Z,15Z)/20:3n6); TG(18:1(9Z)/18:4(6Z,9Z,12Z,15Z)/20:4(5Z,8Z,11Z,14Z)); TG(18:1(9Z)/18:4(6Z,9Z,12Z,15Z)/22:2(13Z,16Z)); TG(18:1(9Z)/18:4(6Z,9Z,12Z,15Z)/22:4(7Z,10Z,13Z,16Z)); TG(18:1(9Z)/18:4(6Z,9Z,12Z,15Z)/22:5(4Z,7Z,10Z,13Z,16Z)); TG(18:1(9Z)/18:4(6Z,9Z,12Z,15Z)/18:3(9Z,12Z,15Z)); TG(18:1(9Z)/18:4(6Z,9Z,12Z,15Z)/18:4(6Z,9Z,12Z,15Z)); TG(18:1(9Z)/18:4(6Z,9Z,12Z,15Z)/20:4(8Z,11Z,14Z,17Z)); TG(18:1(9Z)/18:4(6Z,9Z,12Z,15Z)/20:5(5Z,8Z,11Z,14Z,17Z)); TG(18:1(9Z)/18:4(6Z,9Z,12Z,15Z)/22:5(7Z,10Z,13Z,16Z,19Z)); TG(18:1(9Z)/18:4(6Z,9Z,12Z,15Z)/22:6(4Z,7Z,10Z,13Z,16Z,19Z)); TG(18:1(9Z)/18:4(6Z,9Z,12Z,15Z)/O-18:0); TG(18:1(9Z)/20:4(8Z,11Z,14Z,17Z)/18:1(9Z)); TG(18:1(9Z)/20:4(8Z,11Z,14Z,17Z)/20:1(11Z)); TG(18:1(9Z)/20:4(8Z,11Z,14Z,17Z)/20:3(5Z,8Z,11Z)); TG(18:1(9Z)/20:4(8Z,11Z,14Z,17Z)/22:1(13Z)); TG(18:1(9Z)/20:4(8Z,11Z,14Z,17Z)/24:1(15Z)); TG(18:1(9Z)/20:4(8Z,11Z,14Z,17Z)/18:2(9Z,12Z)); TG(18:1(9Z)/20:4(8Z,11Z,14Z,17Z)/18:3(6Z,9Z,12Z)); TG(18:1(9Z)/20:4(8Z,11Z,14Z,17Z)/20:2n6); TG(18:1(9Z)/20:4(8Z,11Z,14Z,17Z)/20:3n6); TG(18:1(9Z)/20:4(8Z,11Z,14Z,17Z)/20:4(5Z,8Z,11Z,14Z)); TG(18:1(9Z)/20:4(8Z,11Z,14Z,17Z)/22:2(13Z,16Z)); TG(18:1(9Z)/20:4(8Z,11Z,14Z,17Z)/22:4(7Z,10Z,13Z,16Z)); TG(18:1(9Z)/20:4(8Z,11Z,14Z,17Z)/22:5(4Z,7Z,10Z,13Z,16Z)); TG(18:1(9Z)/20:4(8Z,11Z,14Z,17Z)/18:3(9Z,12Z,15Z)); TG(18:1(9Z)/20:4(8Z,11Z,14Z,17Z)/18:4(6Z,9Z,12Z,15Z)); TG(18:1(9Z)/20:4(8Z,11Z,14Z,17Z)/20:4(8Z,11Z,14Z,17Z)); TG(18:1(9Z)/20:4(8Z,11Z,14Z,17Z)/20:5(5Z,8Z,11Z,14Z,17Z)); TG(18:1(9Z)/20:4(8Z,11Z,14Z,17Z)/22:5(7Z,10Z,13Z,16Z,19Z)); TG(18:1(9Z)/20:4(8Z,11Z,14Z,17Z)/22:6(4Z,7Z,10Z,13Z,16Z,19Z)); TG(18:1(9Z)/20:4(8Z,11Z,14Z,17Z)/O-18:0); TG(18:1(9Z)/20:5(5Z,8Z,11Z,14Z,17Z)/18:1(9Z)); TG(18:1(9Z)/20:5(5Z,8Z,11Z,14Z,17Z)/20:1(11Z)); TG(18:1(9Z)/20:5(5Z,8Z,11Z,14Z,17Z)/20:3(5Z,8Z,11Z)); TG(18:1(9Z)/20:5(5Z,8Z,11Z,14Z,17Z)/22:1(13Z)); TG(18:1(9Z)/20:5(5Z,8Z,11Z,14Z,17Z)/24:1(15Z)); TG(18:1(9Z)/20:5(5Z,8Z,11Z,14Z,17Z)/18:2(9Z,12Z)); TG(18:1(9Z)/20:5(5Z,8Z,11Z,14Z,17Z)/18:3(6Z,9Z,12Z)); TG(18:1(9Z)/20:5(5Z,8Z,11Z,14Z,17Z)/20:2n6); TG(18:1(9Z)/20:5(5Z,8Z,11Z,14Z,17Z)/20:3n6); TG(18:1(9Z)/20:5(5Z,8Z,11Z,14Z,17Z)/20:4(5Z,8Z,11Z,14Z)); TG(18:1(9Z)/20:5(5Z,8Z,11Z,14Z,17Z)/22:2(13Z,16Z)); TG(18:1(9Z)/20:5(5Z,8Z,11Z,14Z,17Z)/22:4(7Z,10Z,13Z,16Z)); TG(18:1(9Z)/20:5(5Z,8Z,11Z,14Z,17Z)/22:5(4Z,7Z,10Z,13Z,16Z)); TG(18:1(9Z)/20:5(5Z,8Z,11Z,14Z,17Z)/18:3(9Z,12Z,15Z)); TG(18:1(9Z)/20:5(5Z,8Z,11Z,14Z,17Z)/18:4(6Z,9Z,12Z,15Z)); TG(18:1(9Z)/20:5(5Z,8Z,11Z,14Z,17Z)/20:4(8Z,11Z,14Z,17Z)); TG(18:1(9Z)/20:5(5Z,8Z,11Z,14Z,17Z)/20:5(5Z,8Z,11Z,14Z,17Z)); TG(18:1(9Z)/20:5(5Z,8Z,11Z,14Z,17Z)/22:5(7Z,10Z,13Z,16Z,19Z)); TG(18:1(9Z)/20:5(5Z,8Z,11Z,14Z,17Z)/22:6(4Z,7Z,10Z,13Z,16Z,19Z)); TG(18:1(9Z)/20:5(5Z,8Z,11Z,14Z,17Z)/O-18:0); TG(18:1(9Z)/22:5(7Z,10Z,13Z,16Z,19Z)/18:1(9Z)); TG(18:1(9Z)/22:5(7Z,10Z,13Z,16Z,19Z)/20:1(11Z)); TG(18:1(9Z)/22:5(7Z,10Z,13Z,16Z,19Z)/20:3(5Z,8Z,11Z)); TG(18:1(9Z)/22:5(7Z,10Z,13Z,16Z,19Z)/22:1(13Z)); TG(18:1(9Z)/22:5(7Z,10Z,13Z,16Z,19Z)/24:1(15Z)); TG(18:1(9Z)/22:5(7Z,10Z,13Z,16Z,19Z)/18:2(9Z,12Z)); TG(18:1(9Z)/22:5(7Z,10Z,13Z,16Z,19Z)/18:3(6Z,9Z,12Z)); TG(18:1(9Z)/22:5(7Z,10Z,13Z,16Z,19Z)/20:2n6); TG(18:1(9Z)/22:5(7Z,10Z,13Z,16Z,19Z)/20:3n6); TG(18:1(9Z)/22:5(7Z,10Z,13Z,16Z,19Z)/20:4(5Z,8Z,11Z,14Z)); TG(18:1(9Z)/22:5(7Z,10Z,13Z,16Z,19Z)/22:2(13Z,16Z)); TG(18:1(9Z)/22:5(7Z,10Z,13Z,16Z,19Z)/22:4(7Z,10Z,13Z,16Z)); TG(18:1(9Z)/22:5(7Z,10Z,13Z,16Z,19Z)/22:5(4Z,7Z,10Z,13Z,16Z)); TG(18:1(9Z)/22:5(7Z,10Z,13Z,16Z,19Z)/18:3(9Z,12Z,15Z)); TG(18:1(9Z)/22:5(7Z,10Z,13Z,16Z,19Z)/18:4(6Z,9Z,12Z,15Z)); TG(18:1(9Z)/22:5(7Z,10Z,13Z,16Z,19Z)/20:4(8Z,11Z,14Z,17Z)); TG(18:1(9Z)/22:5(7Z,10Z,13Z,16Z,19Z)/20:5(5Z,8Z,11Z,14Z,17Z)); TG(18:1(9Z)/22:5(7Z,10Z,13Z,16Z,19Z)/22:5(7Z,10Z,13Z,16Z,19Z)); TG(18:1(9Z)/22:5(7Z,10Z,13Z,16Z,19Z)/22:6(4Z,7Z,10Z,13Z,16Z,19Z)); TG(18:1(9Z)/22:5(7Z,10Z,13Z,16Z,19Z)/O-18:0); TG(18:1(9Z)/22:6(4Z,7Z,10Z,13Z,16Z,19Z)/18:1(9Z)); TG(18:1(9Z)/22:6(4Z,7Z,10Z,13Z,16Z,19Z)/20:1(11Z)); TG(18:1(9Z)/22:6(4Z,7Z,10Z,13Z,16Z,19Z)/20:3(5Z,8Z,11Z)); TG(18:1(9Z)/22:6(4Z,7Z,10Z,13Z,16Z,19Z)/22:1(13Z)); TG(18:1(9Z)/22:6(4Z,7Z,10Z,13Z,16Z,19Z)/24:1(15Z)); TG(18:1(9Z)/22:6(4Z,7Z,10Z,13Z,16Z,19Z)/18:2(9Z,12Z)); TG(18:1(9Z)/22:6(4Z,7Z,10Z,13Z,16Z,19Z)/18:3(6Z,9Z,12Z)); TG(18:1(9Z)/22:6(4Z,7Z,10Z,13Z,16Z,19Z)/20:2n6); TG(18:1(9Z)/22:6(4Z,7Z,10Z,13Z,16Z,19Z)/20:3n6); TG(18:1(9Z)/22:6(4Z,7Z,10Z,13Z,16Z,19Z)/20:4(5Z,8Z,11Z,14Z)); TG(18:1(9Z)/22:6(4Z,7Z,10Z,13Z,16Z,19Z)/22:2(13Z,16Z)); TG(18:1(9Z)/22:6(4Z,7Z,10Z,13Z,16Z,19Z)/22:4(7Z,10Z,13Z,16Z)); TG(18:1(9Z)/22:6(4Z,7Z,10Z,13Z,16Z,19Z)/22:5(4Z,7Z,10Z,13Z,16Z)); TG(18:1(9Z)/22:6(4Z,7Z,10Z,13Z,16Z,19Z)/18:3(9Z,12Z,15Z)); TG(18:1(9Z)/22:6(4Z,7Z,10Z,13Z,16Z,19Z)/18:4(6Z,9Z,12Z,15Z)); TG(18:1(9Z)/22:6(4Z,7Z,10Z,13Z,16Z,19Z)/20:4(8Z,11Z,14Z,17Z)); TG(18:1(9Z)/22:6(4Z,7Z,10Z,13Z,16Z,19Z)/20:5(5Z,8Z,11Z,14Z,17Z)); TG(18:1(9Z)/22:6(4Z,7Z,10Z,13Z,16Z,19Z)/22:5(7Z,10Z,13Z,16Z,19Z)); TG(18:1(9Z)/22:6(4Z,7Z,10Z,13Z,16Z,19Z)/22:6(4Z,7Z,10Z,13Z,16Z,19Z)); TG(18:1(9Z)/22:6(4Z,7Z,10Z,13Z,16Z,19Z)/O-18:0); TG(18:1(9Z)/O-18:0/18:1(9Z)); TG(18:1(9Z)/O-18:0/20:1(11Z)); TG(18:1(9Z)/O-18:0/20:3(5Z,8Z,11Z)); TG(18:1(9Z)/O-18:0/22:1(13Z)); TG(18:1(9Z)/O-18:0/24:1(15Z)); TG(18:1(9Z)/O-18:0/18:2(9Z,12Z)); TG(18:1(9Z)/O-18:0/18:3(6Z,9Z,12Z)); TG(18:1(9Z)/O-18:0/20:2n6); TG(18:1(9Z)/O-18:0/20:3n6); TG(18:1(9Z)/O-18:0/20:4(5Z,8Z,11Z,14Z)); TG(18:1(9Z)/O-18:0/22:2(13Z,16Z)); TG(18:1(9Z)/O-18:0/22:4(7Z,10Z,13Z,16Z)); TG(18:1(9Z)/O-18:0/22:5(4Z,7Z,10Z,13Z,16Z)); TG(18:1(9Z)/O-18:0/18:3(9Z,12Z,15Z)); TG(18:1(9Z)/O-18:0/18:4(6Z,9Z,12Z,15Z)); TG(18:1(9Z)/O-18:0/20:4(8Z,11Z,14Z,17Z)); TG(18:1(9Z)/O-18:0/20:5(5Z,8Z,11Z,14Z,17Z)); TG(18:1(9Z)/O-18:0/22:5(7Z,10Z,13Z,16Z,19Z)); TG(18:1(9Z)/O-18:0/22:6(4Z,7Z,10Z,13Z,16Z,19Z)); TG(20:1(11Z)/14:0/20:1(11Z)); TG(20:1(11Z)/14:0/20:3(5Z,8Z,11Z)); TG(20:1(11Z)/14:0/22:1(13Z)); TG(20:1(11Z)/14:0/24:1(15Z)); TG(20:1(11Z)/14:0/18:2(9Z,12Z)); TG(20:1(11Z)/14:0/18:3(6Z,9Z,12Z)); TG(20:1(11Z)/14:0/20:2n6); TG(20:1(11Z)/14:0/20:3n6); TG(20:1(11Z)/14:0/20:4(5Z,8Z,11Z,14Z)); TG(20:1(11Z)/14:0/22:2(13Z,16Z)); TG(20:1(11Z)/14:0/22:4(7Z,10Z,13Z,16Z)); TG(20:1(11Z)/14:0/22:5(4Z,7Z,10Z,13Z,16Z)); TG(20:1(11Z)/14:0/18:3(9Z,12Z,15Z)); TG(20:1(11Z)/14:0/18:4(6Z,9Z,12Z,15Z)); TG(20:1(11Z)/14:0/20:4(8Z,11Z,14Z,17Z)); TG(20:1(11Z)/14:0/20:5(5Z,8Z,11Z,14Z,17Z)); TG(20:1(11Z)/14:0/22:5(7Z,10Z,13Z,16Z,19Z)); TG(20:1(11Z)/14:0/22:6(4Z,7Z,10Z,13Z,16Z,19Z)); TG(20:1(11Z)/14:0/O-18:0); TG(20:1(11Z)/15:0/20:1(11Z)); TG(20:1(11Z)/15:0/20:3(5Z,8Z,11Z)); TG(20:1(11Z)/15:0/22:1(13Z)); TG(20:1(11Z)/15:0/24:1(15Z)); TG(20:1(11Z)/15:0/18:2(9Z,12Z)); TG(20:1(11Z)/15:0/18:3(6Z,9Z,12Z)); TG(20:1(11Z)/15:0/20:2n6); TG(20:1(11Z)/15:0/20:3n6); TG(20:1(11Z)/15:0/20:4(5Z,8Z,11Z,14Z)); TG(20:1(11Z)/15:0/22:2(13Z,16Z)); TG(20:1(11Z)/15:0/22:4(7Z,10Z,13Z,16Z)); TG(20:1(11Z)/15:0/22:5(4Z,7Z,10Z,13Z,16Z)); TG(20:1(11Z)/15:0/18:3(9Z,12Z,15Z)); TG(20:1(11Z)/15:0/18:4(6Z,9Z,12Z,15Z)); TG(20:1(11Z)/15:0/20:4(8Z,11Z,14Z,17Z)); TG(20:1(11Z)/15:0/20:5(5Z,8Z,11Z,14Z,17Z)); TG(20:1(11Z)/15:0/22:5(7Z,10Z,13Z,16Z,19Z)); TG(20:1(11Z)/15:0/22:6(4Z,7Z,10Z,13Z,16Z,19Z)); TG(20:1(11Z)/15:0/O-18:0); TG(20:1(11Z)/16:0/20:1(11Z)); TG(20:1(11Z)/16:0/20:3(5Z,8Z,11Z)); TG(20:1(11Z)/16:0/22:1(13Z)); TG(20:1(11Z)/16:0/24:1(15Z)); TG(20:1(11Z)/16:0/18:2(9Z,12Z)); TG(20:1(11Z)/16:0/18:3(6Z,9Z,12Z)); TG(20:1(11Z)/16:0/20:2n6); TG(20:1(11Z)/16:0/20:3n6); TG(20:1(11Z)/16:0/20:4(5Z,8Z,11Z,14Z)); TG(20:1(11Z)/16:0/22:2(13Z,16Z)); TG(20:1(11Z)/16:0/22:4(7Z,10Z,13Z,16Z)); TG(20:1(11Z)/16:0/22:5(4Z,7Z,10Z,13Z,16Z)); TG(20:1(11Z)/16:0/18:3(9Z,12Z,15Z)); TG(20:1(11Z)/16:0/18:4(6Z,9Z,12Z,15Z)); TG(20:1(11Z)/16:0/20:4(8Z,11Z,14Z,17Z)); TG(20:1(11Z)/16:0/20:5(5Z,8Z,11Z,14Z,17Z)); TG(20:1(11Z)/16:0/22:5(7Z,10Z,13Z,16Z,19Z)); TG(20:1(11Z)/16:0/22:6(4Z,7Z,10Z,13Z,16Z,19Z)); TG(20:1(11Z)/16:0/O-18:0); TG(20:1(11Z)/18:0/20:1(11Z)); TG(20:1(11Z)/18:0/20:3(5Z,8Z,11Z)); TG(20:1(11Z)/18:0/22:1(13Z)); TG(20:1(11Z)/18:0/24:1(15Z)); TG(20:1(11Z)/18:0/18:2(9Z,12Z)); TG(20:1(11Z)/18:0/18:3(6Z,9Z,12Z)); TG(20:1(11Z)/18:0/20:2n6); TG(20:1(11Z)/18:0/20:3n6); TG(20:1(11Z)/18:0/20:4(5Z,8Z,11Z,14Z)); TG(20:1(11Z)/18:0/22:2(13Z,16Z)); TG(20:1(11Z)/18:0/22:4(7Z,10Z,13Z,16Z)); TG(20:1(11Z)/18:0/22:5(4Z,7Z,10Z,13Z,16Z)); TG(20:1(11Z)/18:0/18:3(9Z,12Z,15Z)); TG(20:1(11Z)/18:0/18:4(6Z,9Z,12Z,15Z)); TG(20:1(11Z)/18:0/20:4(8Z,11Z,14Z,17Z)); TG(20:1(11Z)/18:0/20:5(5Z,8Z,11Z,14Z,17Z)); TG(20:1(11Z)/18:0/22:5(7Z,10Z,13Z,16Z,19Z)); TG(20:1(11Z)/18:0/22:6(4Z,7Z,10Z,13Z,16Z,19Z)); TG(20:1(11Z)/18:0/O-18:0); TG(20:1(11Z)/20:0/20:1(11Z)); TG(20:1(11Z)/20:0/20:3(5Z,8Z,11Z)); TG(20:1(11Z)/20:0/22:1(13Z)); TG(20:1(11Z)/20:0/24:1(15Z)); TG(20:1(11Z)/20:0/18:2(9Z,12Z)); TG(20:1(11Z)/20:0/18:3(6Z,9Z,12Z)); TG(20:1(11Z)/20:0/20:2n6); TG(20:1(11Z)/20:0/20:3n6); TG(20:1(11Z)/20:0/20:4(5Z,8Z,11Z,14Z)); TG(20:1(11Z)/20:0/22:2(13Z,16Z)); TG(20:1(11Z)/20:0/22:4(7Z,10Z,13Z,16Z)); TG(20:1(11Z)/20:0/22:5(4Z,7Z,10Z,13Z,16Z)); TG(20:1(11Z)/20:0/18:3(9Z,12Z,15Z)); TG(20:1(11Z)/20:0/18:4(6Z,9Z,12Z,15Z)); TG(20:1(11Z)/20:0/20:4(8Z,11Z,14Z,17Z)); TG(20:1(11Z)/20:0/20:5(5Z,8Z,11Z,14Z,17Z)); TG(20:1(11Z)/20:0/22:5(7Z,10Z,13Z,16Z,19Z)); TG(20:1(11Z)/20:0/22:6(4Z,7Z,10Z,13Z,16Z,19Z)); TG(20:1(11Z)/20:0/O-18:0); TG(20:1(11Z)/22:0/20:1(11Z)); TG(20:1(11Z)/22:0/20:3(5Z,8Z,11Z)); TG(20:1(11Z)/22:0/22:1(13Z)); TG(20:1(11Z)/22:0/24:1(15Z)); TG(20:1(11Z)/22:0/18:2(9Z,12Z)); TG(20:1(11Z)/22:0/18:3(6Z,9Z,12Z)); TG(20:1(11Z)/22:0/20:2n6); TG(20:1(11Z)/22:0/20:3n6); TG(20:1(11Z)/22:0/20:4(5Z,8Z,11Z,14Z)); TG(20:1(11Z)/22:0/22:2(13Z,16Z)); TG(20:1(11Z)/22:0/22:4(7Z,10Z,13Z,16Z)); TG(20:1(11Z)/22:0/22:5(4Z,7Z,10Z,13Z,16Z)); TG(20:1(11Z)/22:0/18:3(9Z,12Z,15Z)); TG(20:1(11Z)/22:0/18:4(6Z,9Z,12Z,15Z)); TG(20:1(11Z)/22:0/20:4(8Z,11Z,14Z,17Z)); TG(20:1(11Z)/22:0/20:5(5Z,8Z,11Z,14Z,17Z)); TG(20:1(11Z)/22:0/22:5(7Z,10Z,13Z,16Z,19Z)); TG(20:1(11Z)/22:0/22:6(4Z,7Z,10Z,13Z,16Z,19Z)); TG(20:1(11Z)/22:0/O-18:0); TG(20:1(11Z)/24:0/20:1(11Z)); TG(20:1(11Z)/24:0/20:3(5Z,8Z,11Z)); TG(20:1(11Z)/24:0/22:1(13Z)); TG(20:1(11Z)/24:0/24:1(15Z)); TG(20:1(11Z)/24:0/18:2(9Z,12Z)); TG(20:1(11Z)/24:0/18:3(6Z,9Z,12Z)); TG(20:1(11Z)/24:0/20:2n6); TG(20:1(11Z)/24:0/20:3n6); TG(20:1(11Z)/24:0/20:4(5Z,8Z,11Z,14Z)); TG(20:1(11Z)/24:0/22:2(13Z,16Z)); TG(20:1(11Z)/24:0/22:4(7Z,10Z,13Z,16Z)); TG(20:1(11Z)/24:0/22:5(4Z,7Z,10Z,13Z,16Z)); TG(20:1(11Z)/24:0/18:3(9Z,12Z,15Z)); TG(20:1(11Z)/24:0/18:4(6Z,9Z,12Z,15Z)); TG(20:1(11Z)/24:0/20:4(8Z,11Z,14Z,17Z)); TG(20:1(11Z)/24:0/20:5(5Z,8Z,11Z,14Z,17Z)); TG(20:1(11Z)/24:0/22:5(7Z,10Z,13Z,16Z,19Z)); TG(20:1(11Z)/24:0/22:6(4Z,7Z,10Z,13Z,16Z,19Z)); TG(20:1(11Z)/24:0/O-18:0); TG(20:1(11Z)/14:1(9Z)/20:1(11Z)); TG(20:1(11Z)/14:1(9Z)/20:3(5Z,8Z,11Z)); TG(20:1(11Z)/14:1(9Z)/22:1(13Z)); TG(20:1(11Z)/14:1(9Z)/24:1(15Z)); TG(20:1(11Z)/14:1(9Z)/18:2(9Z,12Z)); TG(20:1(11Z)/14:1(9Z)/18:3(6Z,9Z,12Z)); TG(20:1(11Z)/14:1(9Z)/20:2n6); TG(20:1(11Z)/14:1(9Z)/20:3n6); TG(20:1(11Z)/14:1(9Z)/20:4(5Z,8Z,11Z,14Z)); TG(20:1(11Z)/14:1(9Z)/22:2(13Z,16Z)); TG(20:1(11Z)/14:1(9Z)/22:4(7Z,10Z,13Z,16Z)); TG(20:1(11Z)/14:1(9Z)/22:5(4Z,7Z,10Z,13Z,16Z)); TG(20:1(11Z)/14:1(9Z)/18:3(9Z,12Z,15Z)); TG(20:1(11Z)/14:1(9Z)/18:4(6Z,9Z,12Z,15Z)); TG(20:1(11Z)/14:1(9Z)/20:4(8Z,11Z,14Z,17Z)); TG(20:1(11Z)/14:1(9Z)/20:5(5Z,8Z,11Z,14Z,17Z)); TG(20:1(11Z)/14:1(9Z)/22:5(7Z,10Z,13Z,16Z,19Z)); TG(20:1(11Z)/14:1(9Z)/22:6(4Z,7Z,10Z,13Z,16Z,19Z)); TG(20:1(11Z)/14:1(9Z)/O-18:0); TG(20:1(11Z)/16:1(9Z)/20:1(11Z)); TG(20:1(11Z)/16:1(9Z)/20:3(5Z,8Z,11Z)); TG(20:1(11Z)/16:1(9Z)/22:1(13Z)); TG(20:1(11Z)/16:1(9Z)/24:1(15Z)); TG(20:1(11Z)/16:1(9Z)/18:2(9Z,12Z)); TG(20:1(11Z)/16:1(9Z)/18:3(6Z,9Z,12Z)); TG(20:1(11Z)/16:1(9Z)/20:2n6); TG(20:1(11Z)/16:1(9Z)/20:3n6); TG(20:1(11Z)/16:1(9Z)/20:4(5Z,8Z,11Z,14Z)); TG(20:1(11Z)/16:1(9Z)/22:2(13Z,16Z)); TG(20:1(11Z)/16:1(9Z)/22:4(7Z,10Z,13Z,16Z)); TG(20:1(11Z)/16:1(9Z)/22:5(4Z,7Z,10Z,13Z,16Z)); TG(20:1(11Z)/16:1(9Z)/18:3(9Z,12Z,15Z)); TG(20:1(11Z)/16:1(9Z)/18:4(6Z,9Z,12Z,15Z)); TG(20:1(11Z)/16:1(9Z)/20:4(8Z,11Z,14Z,17Z)); TG(20:1(11Z)/16:1(9Z)/20:5(5Z,8Z,11Z,14Z,17Z)); TG(20:1(11Z)/16:1(9Z)/22:5(7Z,10Z,13Z,16Z,19Z)); TG(20:1(11Z)/16:1(9Z)/22:6(4Z,7Z,10Z,13Z,16Z,19Z)); TG(20:1(11Z)/16:1(9Z)/O-18:0); TG(20:1(11Z)/18:1(11Z)/20:1(11Z)); TG(20:1(11Z)/18:1(11Z)/20:3(5Z,8Z,11Z)); TG(20:1(11Z)/18:1(11Z)/22:1(13Z)); TG(20:1(11Z)/18:1(11Z)/24:1(15Z)); TG(20:1(11Z)/18:1(11Z)/18:2(9Z,12Z)); TG(20:1(11Z)/18:1(11Z)/18:3(6Z,9Z,12Z)); TG(20:1(11Z)/18:1(11Z)/20:2n6); TG(20:1(11Z)/18:1(11Z)/20:3n6); TG(20:1(11Z)/18:1(11Z)/20:4(5Z,8Z,11Z,14Z)); TG(20:1(11Z)/18:1(11Z)/22:2(13Z,16Z)); TG(20:1(11Z)/18:1(11Z)/22:4(7Z,10Z,13Z,16Z)); TG(20:1(11Z)/18:1(11Z)/22:5(4Z,7Z,10Z,13Z,16Z)); TG(20:1(11Z)/18:1(11Z)/18:3(9Z,12Z,15Z)); TG(20:1(11Z)/18:1(11Z)/18:4(6Z,9Z,12Z,15Z)); TG(20:1(11Z)/18:1(11Z)/20:4(8Z,11Z,14Z,17Z)); TG(20:1(11Z)/18:1(11Z)/20:5(5Z,8Z,11Z,14Z,17Z)); TG(20:1(11Z)/18:1(11Z)/22:5(7Z,10Z,13Z,16Z,19Z)); TG(20:1(11Z)/18:1(11Z)/22:6(4Z,7Z,10Z,13Z,16Z,19Z)); TG(20:1(11Z)/18:1(11Z)/O-18:0); TG(20:1(11Z)/18:1(9Z)/20:1(11Z)); TG(20:1(11Z)/18:1(9Z)/20:3(5Z,8Z,11Z)); TG(20:1(11Z)/18:1(9Z)/22:1(13Z)); TG(20:1(11Z)/18:1(9Z)/24:1(15Z)); TG(20:1(11Z)/18:1(9Z)/18:2(9Z,12Z)); TG(20:1(11Z)/18:1(9Z)/18:3(6Z,9Z,12Z)); TG(20:1(11Z)/18:1(9Z)/20:2n6); TG(20:1(11Z)/18:1(9Z)/20:3n6); TG(20:1(11Z)/18:1(9Z)/20:4(5Z,8Z,11Z,14Z)); TG(20:1(11Z)/18:1(9Z)/22:2(13Z,16Z)); TG(20:1(11Z)/18:1(9Z)/22:4(7Z,10Z,13Z,16Z)); TG(20:1(11Z)/18:1(9Z)/22:5(4Z,7Z,10Z,13Z,16Z)); TG(20:1(11Z)/18:1(9Z)/18:3(9Z,12Z,15Z)); TG(20:1(11Z)/18:1(9Z)/18:4(6Z,9Z,12Z,15Z)); TG(20:1(11Z)/18:1(9Z)/20:4(8Z,11Z,14Z,17Z)); TG(20:1(11Z)/18:1(9Z)/20:5(5Z,8Z,11Z,14Z,17Z)); TG(20:1(11Z)/18:1(9Z)/22:5(7Z,10Z,13Z,16Z,19Z)); TG(20:1(11Z)/18:1(9Z)/22:6(4Z,7Z,10Z,13Z,16Z,19Z)); TG(20:1(11Z)/18:1(9Z)/O-18:0); TG(20:1(11Z)/20:1(11Z)/20:3(5Z,8Z,11Z)); TG(20:1(11Z)/20:1(11Z)/22:1(13Z)); TG(20:1(11Z)/20:1(11Z)/24:1(15Z)); TG(20:1(11Z)/20:1(11Z)/18:2(9Z,12Z)); TG(20:1(11Z)/20:1(11Z)/18:3(6Z,9Z,12Z)); TG(20:1(11Z)/20:1(11Z)/20:2n6); TG(20:1(11Z)/20:1(11Z)/20:3n6); TG(20:1(11Z)/20:1(11Z)/22:2(13Z,16Z)); TG(20:1(11Z)/20:1(11Z)/22:4(7Z,10Z,13Z,16Z)); TG(20:1(11Z)/20:1(11Z)/22:5(4Z,7Z,10Z,13Z,16Z)); TG(20:1(11Z)/20:1(11Z)/18:3(9Z,12Z,15Z)); TG(20:1(11Z)/20:1(11Z)/18:4(6Z,9Z,12Z,15Z)); TG(20:1(11Z)/20:1(11Z)/20:4(8Z,11Z,14Z,17Z)); TG(20:1(11Z)/20:1(11Z)/20:5(5Z,8Z,11Z,14Z,17Z)); TG(20:1(11Z)/20:1(11Z)/22:5(7Z,10Z,13Z,16Z,19Z)); TG(20:1(11Z)/20:1(11Z)/22:6(4Z,7Z,10Z,13Z,16Z,19Z)); TG(20:1(11Z)/20:1(11Z)/O-18:0); TG(20:1(11Z)/20:3(5Z,8Z,11Z)/20:1(11Z)); TG(20:1(11Z)/20:3(5Z,8Z,11Z)/20:3(5Z,8Z,11Z)); TG(20:1(11Z)/20:3(5Z,8Z,11Z)/22:1(13Z)); TG(20:1(11Z)/20:3(5Z,8Z,11Z)/24:1(15Z)); TG(20:1(11Z)/20:3(5Z,8Z,11Z)/18:2(9Z,12Z)); TG(20:1(11Z)/20:3(5Z,8Z,11Z)/18:3(6Z,9Z,12Z)); TG(20:1(11Z)/20:3(5Z,8Z,11Z)/20:2n6); TG(20:1(11Z)/20:3(5Z,8Z,11Z)/20:3n6); TG(20:1(11Z)/20:3(5Z,8Z,11Z)/20:4(5Z,8Z,11Z,14Z)); TG(20:1(11Z)/20:3(5Z,8Z,11Z)/22:2(13Z,16Z)); TG(20:1(11Z)/20:3(5Z,8Z,11Z)/22:4(7Z,10Z,13Z,16Z)); TG(20:1(11Z)/20:3(5Z,8Z,11Z)/22:5(4Z,7Z,10Z,13Z,16Z)); TG(20:1(11Z)/20:3(5Z,8Z,11Z)/18:3(9Z,12Z,15Z)); TG(20:1(11Z)/20:3(5Z,8Z,11Z)/18:4(6Z,9Z,12Z,15Z)); TG(20:1(11Z)/20:3(5Z,8Z,11Z)/20:4(8Z,11Z,14Z,17Z)); TG(20:1(11Z)/20:3(5Z,8Z,11Z)/20:5(5Z,8Z,11Z,14Z,17Z)); TG(20:1(11Z)/20:3(5Z,8Z,11Z)/22:5(7Z,10Z,13Z,16Z,19Z)); TG(20:1(11Z)/20:3(5Z,8Z,11Z)/22:6(4Z,7Z,10Z,13Z,16Z,19Z)); TG(20:1(11Z)/20:3(5Z,8Z,11Z)/O-18:0); TG(20:1(11Z)/22:1(13Z)/20:1(11Z)); TG(20:1(11Z)/22:1(13Z)/20:3(5Z,8Z,11Z)); TG(20:1(11Z)/22:1(13Z)/22:1(13Z)); TG(20:1(11Z)/22:1(13Z)/24:1(15Z)); TG(20:1(11Z)/22:1(13Z)/18:2(9Z,12Z)); TG(20:1(11Z)/22:1(13Z)/18:3(6Z,9Z,12Z)); TG(20:1(11Z)/22:1(13Z)/20:2n6); TG(20:1(11Z)/22:1(13Z)/20:3n6); TG(20:1(11Z)/22:1(13Z)/20:4(5Z,8Z,11Z,14Z)); TG(20:1(11Z)/22:1(13Z)/22:2(13Z,16Z)); TG(20:1(11Z)/22:1(13Z)/22:4(7Z,10Z,13Z,16Z)); TG(20:1(11Z)/22:1(13Z)/22:5(4Z,7Z,10Z,13Z,16Z)); TG(20:1(11Z)/22:1(13Z)/18:3(9Z,12Z,15Z)); TG(20:1(11Z)/22:1(13Z)/18:4(6Z,9Z,12Z,15Z)); TG(20:1(11Z)/22:1(13Z)/20:4(8Z,11Z,14Z,17Z)); TG(20:1(11Z)/22:1(13Z)/20:5(5Z,8Z,11Z,14Z,17Z)); TG(20:1(11Z)/22:1(13Z)/22:5(7Z,10Z,13Z,16Z,19Z)); TG(20:1(11Z)/22:1(13Z)/22:6(4Z,7Z,10Z,13Z,16Z,19Z)); TG(20:1(11Z)/22:1(13Z)/O-18:0); TG(20:1(11Z)/24:1(15Z)/20:1(11Z)); TG(20:1(11Z)/24:1(15Z)/20:3(5Z,8Z,11Z)); TG(20:1(11Z)/24:1(15Z)/22:1(13Z)); TG(20:1(11Z)/24:1(15Z)/24:1(15Z)); TG(20:1(11Z)/24:1(15Z)/18:2(9Z,12Z)); TG(20:1(11Z)/24:1(15Z)/18:3(6Z,9Z,12Z)); TG(20:1(11Z)/24:1(15Z)/20:2n6); TG(20:1(11Z)/24:1(15Z)/20:3n6); TG(20:1(11Z)/24:1(15Z)/20:4(5Z,8Z,11Z,14Z)); TG(20:1(11Z)/24:1(15Z)/22:2(13Z,16Z)); TG(20:1(11Z)/24:1(15Z)/22:4(7Z,10Z,13Z,16Z)); TG(20:1(11Z)/24:1(15Z)/22:5(4Z,7Z,10Z,13Z,16Z)); TG(20:1(11Z)/24:1(15Z)/18:3(9Z,12Z,15Z)); TG(20:1(11Z)/24:1(15Z)/18:4(6Z,9Z,12Z,15Z)); TG(20:1(11Z)/24:1(15Z)/20:4(8Z,11Z,14Z,17Z)); TG(20:1(11Z)/24:1(15Z)/20:5(5Z,8Z,11Z,14Z,17Z)); TG(20:1(11Z)/24:1(15Z)/22:5(7Z,10Z,13Z,16Z,19Z)); TG(20:1(11Z)/24:1(15Z)/22:6(4Z,7Z,10Z,13Z,16Z,19Z)); TG(20:1(11Z)/24:1(15Z)/O-18:0); TG(20:1(11Z)/18:2(9Z,12Z)/20:1(11Z)); TG(20:1(11Z)/18:2(9Z,12Z)/20:3(5Z,8Z,11Z)); TG(20:1(11Z)/18:2(9Z,12Z)/22:1(13Z)); TG(20:1(11Z)/18:2(9Z,12Z)/24:1(15Z)); TG(20:1(11Z)/18:2(9Z,12Z)/18:2(9Z,12Z)); TG(20:1(11Z)/18:2(9Z,12Z)/18:3(6Z,9Z,12Z)); TG(20:1(11Z)/18:2(9Z,12Z)/20:2n6); TG(20:1(11Z)/18:2(9Z,12Z)/20:3n6); TG(20:1(11Z)/18:2(9Z,12Z)/20:4(5Z,8Z,11Z,14Z)); TG(20:1(11Z)/18:2(9Z,12Z)/22:2(13Z,16Z)); TG(20:1(11Z)/18:2(9Z,12Z)/22:4(7Z,10Z,13Z,16Z)); TG(20:1(11Z)/18:2(9Z,12Z)/22:5(4Z,7Z,10Z,13Z,16Z)); TG(20:1(11Z)/18:2(9Z,12Z)/18:3(9Z,12Z,15Z)); TG(20:1(11Z)/18:2(9Z,12Z)/18:4(6Z,9Z,12Z,15Z)); TG(20:1(11Z)/18:2(9Z,12Z)/20:4(8Z,11Z,14Z,17Z)); TG(20:1(11Z)/18:2(9Z,12Z)/20:5(5Z,8Z,11Z,14Z,17Z)); TG(20:1(11Z)/18:2(9Z,12Z)/22:5(7Z,10Z,13Z,16Z,19Z)); TG(20:1(11Z)/18:2(9Z,12Z)/22:6(4Z,7Z,10Z,13Z,16Z,19Z)); TG(20:1(11Z)/18:2(9Z,12Z)/O-18:0); TG(20:1(11Z)/18:3(6Z,9Z,12Z)/20:1(11Z)); TG(20:1(11Z)/18:3(6Z,9Z,12Z)/20:3(5Z,8Z,11Z)); TG(20:1(11Z)/18:3(6Z,9Z,12Z)/22:1(13Z)); TG(20:1(11Z)/18:3(6Z,9Z,12Z)/24:1(15Z)); TG(20:1(11Z)/18:3(6Z,9Z,12Z)/18:2(9Z,12Z)); TG(20:1(11Z)/18:3(6Z,9Z,12Z)/18:3(6Z,9Z,12Z)); TG(20:1(11Z)/18:3(6Z,9Z,12Z)/20:2n6); TG(20:1(11Z)/18:3(6Z,9Z,12Z)/20:3n6); TG(20:1(11Z)/18:3(6Z,9Z,12Z)/20:4(5Z,8Z,11Z,14Z)); TG(20:1(11Z)/18:3(6Z,9Z,12Z)/22:2(13Z,16Z)); TG(20:1(11Z)/18:3(6Z,9Z,12Z)/22:4(7Z,10Z,13Z,16Z)); TG(20:1(11Z)/18:3(6Z,9Z,12Z)/22:5(4Z,7Z,10Z,13Z,16Z)); TG(20:1(11Z)/18:3(6Z,9Z,12Z)/18:3(9Z,12Z,15Z)); TG(20:1(11Z)/18:3(6Z,9Z,12Z)/18:4(6Z,9Z,12Z,15Z)); TG(20:1(11Z)/18:3(6Z,9Z,12Z)/20:4(8Z,11Z,14Z,17Z)); TG(20:1(11Z)/18:3(6Z,9Z,12Z)/20:5(5Z,8Z,11Z,14Z,17Z)); TG(20:1(11Z)/18:3(6Z,9Z,12Z)/22:5(7Z,10Z,13Z,16Z,19Z)); TG(20:1(11Z)/18:3(6Z,9Z,12Z)/22:6(4Z,7Z,10Z,13Z,16Z,19Z)); TG(20:1(11Z)/18:3(6Z,9Z,12Z)/O-18:0); TG(20:1(11Z)/20:2n6/20:1(11Z)); TG(20:1(11Z)/20:2n6/20:3(5Z,8Z,11Z)); TG(20:1(11Z)/20:2n6/22:1(13Z)); TG(20:1(11Z)/20:2n6/24:1(15Z)); TG(20:1(11Z)/20:2n6/18:2(9Z,12Z)); TG(20:1(11Z)/20:2n6/18:3(6Z,9Z,12Z)); TG(20:1(11Z)/20:2n6/20:2n6); TG(20:1(11Z)/20:2n6/20:3n6); TG(20:1(11Z)/20:2n6/20:4(5Z,8Z,11Z,14Z)); TG(20:1(11Z)/20:2n6/22:2(13Z,16Z)); TG(20:1(11Z)/20:2n6/22:4(7Z,10Z,13Z,16Z)); TG(20:1(11Z)/20:2n6/22:5(4Z,7Z,10Z,13Z,16Z)); TG(20:1(11Z)/20:2n6/18:3(9Z,12Z,15Z)); TG(20:1(11Z)/20:2n6/18:4(6Z,9Z,12Z,15Z)); TG(20:1(11Z)/20:2n6/20:4(8Z,11Z,14Z,17Z)); TG(20:1(11Z)/20:2n6/20:5(5Z,8Z,11Z,14Z,17Z)); TG(20:1(11Z)/20:2n6/22:5(7Z,10Z,13Z,16Z,19Z)); TG(20:1(11Z)/20:2n6/22:6(4Z,7Z,10Z,13Z,16Z,19Z)); TG(20:1(11Z)/20:2n6/O-18:0); TG(20:1(11Z)/20:3n6/20:1(11Z)); TG(20:1(11Z)/20:3n6/20:3(5Z,8Z,11Z)); TG(20:1(11Z)/20:3n6/22:1(13Z)); TG(20:1(11Z)/20:3n6/24:1(15Z)); TG(20:1(11Z)/20:3n6/18:2(9Z,12Z)); TG(20:1(11Z)/20:3n6/18:3(6Z,9Z,12Z)); TG(20:1(11Z)/20:3n6/20:2n6); TG(20:1(11Z)/20:3n6/20:3n6); TG(20:1(11Z)/20:3n6/20:4(5Z,8Z,11Z,14Z)); TG(20:1(11Z)/20:3n6/22:2(13Z,16Z)); TG(20:1(11Z)/20:3n6/22:4(7Z,10Z,13Z,16Z)); TG(20:1(11Z)/20:3n6/22:5(4Z,7Z,10Z,13Z,16Z)); TG(20:1(11Z)/20:3n6/18:3(9Z,12Z,15Z)); TG(20:1(11Z)/20:3n6/18:4(6Z,9Z,12Z,15Z)); TG(20:1(11Z)/20:3n6/20:4(8Z,11Z,14Z,17Z)); TG(20:1(11Z)/20:3n6/20:5(5Z,8Z,11Z,14Z,17Z)); TG(20:1(11Z)/20:3n6/22:5(7Z,10Z,13Z,16Z,19Z)); TG(20:1(11Z)/20:3n6/22:6(4Z,7Z,10Z,13Z,16Z,19Z)); TG(20:1(11Z)/20:3n6/O-18:0); TG(20:1(11Z)/20:4(5Z,8Z,11Z,14Z)/20:1(11Z)); TG(20:1(11Z)/20:4(5Z,8Z,11Z,14Z)/20:3(5Z,8Z,11Z)); TG(20:1(11Z)/20:4(5Z,8Z,11Z,14Z)/22:1(13Z)); TG(20:1(11Z)/20:4(5Z,8Z,11Z,14Z)/24:1(15Z)); TG(20:1(11Z)/20:4(5Z,8Z,11Z,14Z)/18:2(9Z,12Z)); TG(20:1(11Z)/20:4(5Z,8Z,11Z,14Z)/18:3(6Z,9Z,12Z)); TG(20:1(11Z)/20:4(5Z,8Z,11Z,14Z)/20:2n6); TG(20:1(11Z)/20:4(5Z,8Z,11Z,14Z)/20:3n6); TG(20:1(11Z)/20:4(5Z,8Z,11Z,14Z)/22:2(13Z,16Z)); TG(20:1(11Z)/20:4(5Z,8Z,11Z,14Z)/22:4(7Z,10Z,13Z,16Z)); TG(20:1(11Z)/20:4(5Z,8Z,11Z,14Z)/22:5(4Z,7Z,10Z,13Z,16Z)); TG(20:1(11Z)/20:4(5Z,8Z,11Z,14Z)/18:3(9Z,12Z,15Z)); TG(20:1(11Z)/20:4(5Z,8Z,11Z,14Z)/18:4(6Z,9Z,12Z,15Z)); TG(20:1(11Z)/20:4(5Z,8Z,11Z,14Z)/20:4(8Z,11Z,14Z,17Z)); TG(20:1(11Z)/20:4(5Z,8Z,11Z,14Z)/20:5(5Z,8Z,11Z,14Z,17Z)); TG(20:1(11Z)/20:4(5Z,8Z,11Z,14Z)/22:5(7Z,10Z,13Z,16Z,19Z)); TG(20:1(11Z)/20:4(5Z,8Z,11Z,14Z)/22:6(4Z,7Z,10Z,13Z,16Z,19Z)); TG(20:1(11Z)/20:4(5Z,8Z,11Z,14Z)/O-18:0); TG(20:1(11Z)/22:2(13Z,16Z)/20:1(11Z)); TG(20:1(11Z)/22:2(13Z,16Z)/20:3(5Z,8Z,11Z)); TG(20:1(11Z)/22:2(13Z,16Z)/22:1(13Z)); TG(20:1(11Z)/22:2(13Z,16Z)/24:1(15Z)); TG(20:1(11Z)/22:2(13Z,16Z)/18:2(9Z,12Z)); TG(20:1(11Z)/22:2(13Z,16Z)/18:3(6Z,9Z,12Z)); TG(20:1(11Z)/22:2(13Z,16Z)/20:2n6); TG(20:1(11Z)/22:2(13Z,16Z)/20:3n6); TG(20:1(11Z)/22:2(13Z,16Z)/20:4(5Z,8Z,11Z,14Z)); TG(20:1(11Z)/22:2(13Z,16Z)/22:2(13Z,16Z)); TG(20:1(11Z)/22:2(13Z,16Z)/22:4(7Z,10Z,13Z,16Z)); TG(20:1(11Z)/22:2(13Z,16Z)/22:5(4Z,7Z,10Z,13Z,16Z)); TG(20:1(11Z)/22:2(13Z,16Z)/18:3(9Z,12Z,15Z)); TG(20:1(11Z)/22:2(13Z,16Z)/18:4(6Z,9Z,12Z,15Z)); TG(20:1(11Z)/22:2(13Z,16Z)/20:4(8Z,11Z,14Z,17Z)); TG(20:1(11Z)/22:2(13Z,16Z)/20:5(5Z,8Z,11Z,14Z,17Z)); TG(20:1(11Z)/22:2(13Z,16Z)/22:5(7Z,10Z,13Z,16Z,19Z)); TG(20:1(11Z)/22:2(13Z,16Z)/22:6(4Z,7Z,10Z,13Z,16Z,19Z)); TG(20:1(11Z)/22:2(13Z,16Z)/O-18:0); TG(20:1(11Z)/22:4(7Z,10Z,13Z,16Z)/20:1(11Z)); TG(20:1(11Z)/22:4(7Z,10Z,13Z,16Z)/20:3(5Z,8Z,11Z)); TG(20:1(11Z)/22:4(7Z,10Z,13Z,16Z)/22:1(13Z)); TG(20:1(11Z)/22:4(7Z,10Z,13Z,16Z)/24:1(15Z)); TG(20:1(11Z)/22:4(7Z,10Z,13Z,16Z)/18:2(9Z,12Z)); TG(20:1(11Z)/22:4(7Z,10Z,13Z,16Z)/18:3(6Z,9Z,12Z))

Protein: Hormone-sensitive lipase (gene LIPE, UniProt Q05469, HMDBP00531, locus 19q13.2); also called HSL (part 16 of 28)